iAB965_mfa_version (AJBones/PhD-Models): Fatty acid biosynthesis
Organism: an organism or community that the file does not name
4 reactions and 6 genes.

1. acetyl-CoA:[acyl-carrier-protein] S-acetyltransferase, EC 2.3.1.-, 2.3.1.179, 2.3.1.180
   Acyl-carrier protein + Acetyl-CoA -> Acetyl-[acyl-carrier protein] + CoA  (cytoplasm)
   Genes: gp_Cbei___ONE____ZERO____SIX____EIGHT__

2. Acetyl-CoA:carbon-dioxide ligase (ADP-forming)
   Acetyl-CoA + Carboxybiotin-carboxyl-carrier protein <-> Holo-[carboxylase] + Malonyl-CoA  (cytoplasm)
   Genes: gp_Cbei___ONE____ZERO____SEVEN____SEVEN__ or gp_Cbei___TWO____SEVEN____FIVE____FOUR__

3. biotin-carboxyl-carrier-protein:carbon-dioxide ligase (ADP-forming)
   ATP + Holo-[carboxylase] + Bicarbonate -> ADP + Carboxybiotin-carboxyl-carrier protein + H+ + Phosphate  (cytoplasm)
   Genes: gp_Cbei___ONE____ZERO____SEVEN____FIVE__ or gp_Cbei___TWO____SEVEN____FIVE____FOUR__

4. Malonyl-CoA:[acyl-carrier-protein] S-malonyltransferase, EC 2.3.1.-, 2.3.1.0, 2.3.1.39
   Acyl-carrier protein + Malonyl-CoA <-> CoA + Malonyl-[acyl-carrier protein]  (cytoplasm)
   Genes: gp_Cbei___ONE____ZERO____SEVEN____ZERO__ or gp_Cbei___ZERO____TWO____FIVE____SEVEN__